Inorganic Ion Transport and Metabolism in an organism or community that the file does not name
Subsystem of EaedisUSNM41457 (maureencarey/paradigm), a genome-scale metabolic model of an organism or community that the file does not name. It holds 6 reactions and 5 genes.
The model file names no subsystems; reactions are grouped by the subsystem or pathway that their identifiers have in BiGG, VMH, KEGG or MetaCyc, so a group may be only a fragment of its pathway.

- ATP [cytoplasm] + Fe(III)hydroxamate [extracellular] + H2O [cytoplasm] → ADP [cytoplasm] + Fe(III)hydroxamate [cytoplasm] + H+ [cytoplasm] + Phosphate [cytoplasm]. Ferric-dicitrate transport via ABC system (periplasm), encoded by EDEG_00028-t26_1-p1 or EDEG_02738-t26_1-p1 or EDEG_05091-t26_1-p1.
- ATP [cytoplasm] + Fe(III)dicitrate [extracellular] + H2O [cytoplasm] → ADP [cytoplasm] + 2 Citrate [cytoplasm] + Iron (Fe3+) [cytoplasm] + H+ [cytoplasm] + Phosphate [cytoplasm]. Iron transport from ferric-dicitrate via ABC system (periplasm), encoded by EDEG_02738-t26_1-p1.
- ATP [cytoplasm] + H2O [cytoplasm] + Tungstate [extracellular] → ADP [cytoplasm] + H+ [cytoplasm] + Phosphate [cytoplasm] + Tungstate [cytoplasm]. Tungstate transport via ABC system (periplasm) (EC 3.6.3.55), encoded by EDEG_01116-t26_1-p1.
- ATP [cytoplasm] + Cu+ [cytoplasm] + H2O [cytoplasm] → ADP [cytoplasm] + Cu+ [extracellular] + H+ [cytoplasm] + Phosphate [cytoplasm]. Copper (Cu +1) ABC transporter (periplasm) (EC 3.6.3.54), encoded by EDEG_03165-t26_1-p1.
- ATP [cytoplasm] + Ferrichrome [extracellular] + H2O [cytoplasm] → ADP [cytoplasm] + Ferrichrome [cytoplasm] + H+ [cytoplasm] + Phosphate [cytoplasm]. Ferrichrome transport via ABC system (periplasm) (EC 3.6.3.34), encoded by EDEG_00028-t26_1-p1 or EDEG_02738-t26_1-p1 or EDEG_05091-t26_1-p1.
- ATP [cytoplasm] + Generic ferrioxamine-Fe-III [extracellular] + H2O [cytoplasm] → ADP [cytoplasm] + Generic ferrioxamine-Fe-III [cytoplasm] + H+ [cytoplasm] + Phosphate [cytoplasm]. Ferroxamine transport via ABC system (periplasm), encoded by EDEG_00028-t26_1-p1 or EDEG_02738-t26_1-p1 or EDEG_05091-t26_1-p1.

Genes: EDEG_00028-t26_1-p1, EDEG_02738-t26_1-p1, EDEG_05091-t26_1-p1, EDEG_01116-t26_1-p1, EDEG_03165-t26_1-p1